One subsystem of Gut microbiome atlas model msp_1404, a genome-scale metabolic model of Prevotella bivia (metagenomic species pangenome msp_1404): 3 reactions.
The model file names no subsystems; reactions are grouped by the subsystem or pathway that their identifiers have in BiGG, VMH, KEGG or MetaCyc, so a group may be only a fragment of its pathway.

1. Acetyl-CoA:orthophosphate acetyltransferase, EC 2.3.1.8
   Phosphate + Acetyl-CoA + H+ <-> CoA + Acetylphosphate  (cytosol)

2. ATP:acetate phosphotransferase, EC 2.7.2.1, 2.7.2.15
   ADP + Acetylphosphate -> ATP + Acetate + H+  (cytosol)

3. rxn01758
   H2O + NAD + 3-Sulfinoalanine -> NADH + H+ + L-Cysteate  (cytosol)

Subsystem: Taurine and hypotaurine metabolism